# De Novo Triacylglycerol Biosynthesis TG(14:1(9Z)/18:0/22:5(7Z,10Z,13Z,16Z,19Z)) (SMP0073213, PW074229)

Organism: Bos taurus
Category: Metabolic
Propagated by homology from PW021592

## Summary
A triglyceride (TG, triacylglycerol, TAG, or triacylglyceride) is an ester derived from glycerol and three fatty acids. Triglycerides are the main constituents of body fat in humans and other animals, as well as vegetable fat. They are also present in the blood to enable the bidirectional transference of adipose fat and blood glucose from the liver, and are a major component of human skin oils (Wikipedia). De novo biosynthesis of triglycerides is also known as the phosphatidic acid pathway, and it is mainly associated with the liver and adipose tissue. All membrane-localized enzymes are coloured dark green in the image. First, dihydroxyacetone phosphate (or glycerone phosphate) from glycolysis is used by the cytosolic enzyme glycerol-3-phosphate dehydrogenase [NAD(+)] to synthesize sn-glycerol 3-phosphate. Second, the mitochondrial outer membrane enzyme glycerol-3-phosphate acyltransferase esterifies an acyl-group to the sn-1 position of sn-glycerol 3-phosphate to form 1-acyl-sn-glycerol 3-phosphate (lysophosphatidic acid or LPA). The next three steps are localized to the endoplasmic reticulum membrane. The enzyme 1-acyl-sn-glycerol-3-phosphate acyltransferase converts LPA into phosphatidic acid (1,2-diacyl-sn-glycerol 3-phosphate) by esterifying an acyl-group to the sn-2 position of the glycerol backbone. Next, magnesium-dependent phosphatidate phosphatase catalyzes the conversion of phosphatidic acid into diacylglycerol. Last, the enzyme diacylglycerol O-acyltransferase synthesizes triacylglycerol from diacylglycerol and a fatty acyl-CoA.

## Proteins
Glycerol-3-phosphate dehydrogenase [NAD(+)], cytoplasmic (GPD1, Q5EA88); Dihydroxyacetone phosphate acyltransferase (GNPAT, A4IF87); Lipin 1 (LPIN1, E1BPE8); Diacylglycerol O-acyltransferase 1 (DGAT1, Q8MK44); 1-acyl-sn-glycerol-3-phosphate acyltransferase alpha (AGPAT1, Q95JH2)

## Metabolites
Clupanodonoyl-CoA; Coenzyme A; DG(14:1(9Z)/18:0/0:0); Dihydroxyacetone phosphate; Glycerol 3-phosphate; Hydrogen Ion; LPA(14:1(9Z)/0:0); Myristoleoyl-CoA; NAD; NADH; PA(14:1(9Z)/18:0); Phosphate; Stearoyl-CoA; TG(14:1(9Z)/18:0/22:5(7Z,10Z,13Z,16Z,19Z)); Water

## Steps
1. NADH + Dihydroxyacetone phosphate + Hydrogen Ion => NAD + Glycerol 3-phosphate; catalysed by Glycerol-3-phosphate dehydrogenase [NAD(+)], cytoplasmic (GPD1)
2. Myristoleoyl-CoA + Glycerol 3-phosphate => Coenzyme A + LPA(14:1(9Z)/0:0); catalysed by Dihydroxyacetone phosphate acyltransferase (GNPAT)
3. Transport: LPA(14:1(9Z)/0:0) [Mitochondrial Outer Membrane] => LPA(14:1(9Z)/0:0) [Endoplasmic Reticulum Membrane]
4. Stearoyl-CoA + LPA(14:1(9Z)/0:0) => Coenzyme A + PA(14:1(9Z)/18:0); catalysed by 1-acyl-sn-glycerol-3-phosphate acyltransferase alpha (AGPAT1)
5. Water + PA(14:1(9Z)/18:0) => DG(14:1(9Z)/18:0/0:0) + Phosphate; catalysed by Lipin 1 (LPIN1)
6. Clupanodonoyl-CoA + DG(14:1(9Z)/18:0/0:0) => Coenzyme A + TG(14:1(9Z)/18:0/22:5(7Z,10Z,13Z,16Z,19Z)); catalysed by Diacylglycerol O-acyltransferase 1 (DGAT1)

## Linked pathways
Glycolysis via Dihydroxyacetone phosphate

## References
PMID 8944226